Path2Models BMID000000141571: Thiamine metabolism
Organism: Corynebacterium diphtheriae (strain HC02)
11 reactions and 11 genes.
The model assigns no subsystems; reactions are grouped by the KEGG pathway of their KEGG reaction, so a group may be only a fragment of its pathway. Arrows are two-way because the pipeline did not curate directions.

1. glycine oxidase, EC 1.4.3.19
   2-iminoacetate <-> glycine  (intracellular)
   Genes: CDHC02_0032
   KEGG R07463

2. L-cysteine:[ThiI] sulfurtransferase, EC 2.8.1.7
   L-cysteine zwitterion + [Enzyme]-cysteine <-> L-alanine zwitterion + [Enzyme]-S-sulfanylcysteine  (intracellular)
   Genes: CDHC02_0981 or CDHC02_1198
   KEGG R07460

3. ATP:4-amino-2-methyl-5-phosphomethylpyrimidine phosphotransferase, EC 2.7.4.7
   2-Methyl-4-amino-5-hydroxymethylpyrimidine diphosphate + ADP <-> ATP + 4-amino-2-methyl-5-phosphonatomethylpyrimidine(2-)  (intracellular)
   Genes: CDHC02_0035
   KEGG R04509

4. ATP:4-amino-5-hydroxymethyl-2-methylpyrimidine 5-phosphotransferase, EC 2.7.1.49
   H(+) + ADP + 4-amino-2-methyl-5-phosphonatomethylpyrimidine(2-) <-> ATP + 4-amino-5-hydroxymethyl-2-methylpyrimidine  (intracellular)
   Genes: CDHC02_0035
   KEGG R03471

5. R03472
   4-amino-5-hydroxymethyl-2-methylpyrimidine <-> 5-amino-1-(5-phosphonato-D-ribosyl)imidazol-3-ium  (intracellular)
   Genes: CDHC02_0030
   KEGG R03472

6. 2-methyl-4-amino-5-hydroxymethylpyrimidine-diphosphate:4-methyl-5-(2-phosphoethyl)-thiazole 2-methyl-4-aminopyridine-5-methenyltransferase, EC 2.5.1.3
   H(+) + 2-Methyl-4-amino-5-hydroxymethylpyrimidine diphosphate + 4-methyl-5-(2-phosphonatooxyethyl)thiazole(2-) <-> diphosphate(3-) + thiamine(1+) monophosphate(2-)  (intracellular)
   Genes: CDHC02_0031 or MetaCyc_GI5N_36_MONOMER
   KEGG R03223

7. ATP:thiamin-phosphate phosphotransferase, EC 2.7.4.16
   ATP + thiamine(1+) monophosphate(2-) <-> ADP + Thiamine diphosphate  (intracellular)
   Genes: CDHC02_1043 or MetaCyc_GI5N_1069_MONOMER
   KEGG R00617

8. Thiamin diphosphate phosphohydrolase, EC 3.6.1.15
   H2O + Thiamine diphosphate <-> H(+) + thiamine(1+) monophosphate(2-) + phosphate  (intracellular)
   Genes: CDHC02_1043
   KEGG R00615

9. 1-Deoxy-D-xylulose-5-phosphate pyruvate-lyase (carboxylating), EC 2.2.1.7
   H(+) + pyruvate + D-glyceraldehyde 3-phosphate <-> CO(2) + 1-deoxy-D-xylulose 5-phosphate(2-)  (intracellular)
   Genes: CDHC02_1298 or MetaCyc_GI5N_1337_MONOMER
   KEGG R05636

10. ATP:4-methyl-5-(2-hydroxyethyl)-thiazole 2-phosphotransferase, EC 2.7.1.50
   H(+) + ADP + 4-methyl-5-(2-phosphonatooxyethyl)thiazole(2-) <-> ATP + 5-(2-hydroxyethyl)-4-methylthiazole  (intracellular)
   Genes: MetaCyc_GI5N_36_MONOMER
   KEGG R04448

11. 2-(2-carboxy-4-methylthiazol-5-yl)ethyl phosphate isomerase, EC 5.3.99.10
   2-(2-carboxy-4-methylthiazol-5-yl)ethyl phosphate <-> (R,Z)- 2-(2-carboxy-4-methylthiazol-5(2H)-ylidene)ethyl phosphate  (intracellular)
   KEGG R09977